Oxidative phosphorylation in Saccharomyces cerevisiae S288C
Subsystem of The Consensus Genome-Scale Metabolic Model of Yeast (hongzhonglu/digital_cell_course), a genome-scale metabolic model of Saccharomyces cerevisiae S288C. It holds 12 reactions and 55 genes.

1. ATP synthase, EC 3.6.3.14
   ADP [mitochondrion] + 3 H+ [cytoplasm] + phosphate [mitochondrion] => ATP [mitochondrion] + 2 H+ [mitochondrion] + H2O [mitochondrion]
   Genes: ATP8 [Q0080] and ATP6 [Q0085] and OLI1 [Q0130] and ATP1 [YBL099W] and ATP3 [YBR039W] and ATP16 [YDL004W] and ATP5 [YDR298C] and ATP17 [YDR377W] and ATP2 [YJR121W] and ATP7 [YKL016C] and ATP14 [YLR295C] and ATP18 [YML081C-A] and ATP4 [YPL078C] and ATP15 [YPL271W] and TIM11 [YDR322C-A] and ATP20 [YPR020W] and ATP19 [YOL077W-A]
   Evidence: PMID 6223276, 10576729

2. inorganic diphosphatase, EC 3.6.1.1
   diphosphate + H2O => H+ + 2 phosphate  (cytoplasm)
   Genes: IPP1 [YBR011C]
   Evidence: PMID 8224193

3. inorganic diphosphatase, EC 3.6.1.1
   diphosphate + H2O => H+ + 2 phosphate  (mitochondrion)
   Genes: PPA2 [YMR267W]
   Evidence: PMID 1648084

4. NADH dehydrogenase, cytosolic/mitochondrial, EC 1.6.5.9
   H+ [cytoplasm] + NADH [cytoplasm] + ubiquinone-6 [mitochondrion] => NAD [cytoplasm] + ubiquinol-6 [mitochondrion]
   Genes: NDE2 [YDL085W] or NDE1 [YMR145C]
   Evidence: PMID 9733747

5. NADH:ubiquinone oxidoreductase, EC 1.6.5.9
   H+ + NADH + ubiquinone-6 => NAD + ubiquinol-6  (mitochondrion)
   Genes: NDI1 [YML120C]

6. polyphosphate phosphohydrolase, v, EC 3.6.1.10, 3.6.1.11
   H2O + polyphosphate <=> H+ + 2 phosphate  (vacuole)
   Genes: PPX1 [YHR201C] or PPN1 [YDR452W]
   Note: Volatile esters and polyphosphate curation (PR #337)

7. polyphosphate phosphohydrolase, m, EC 3.6.1.10, 3.6.1.11
   H2O + polyphosphate <=> H+ + 2 phosphate  (mitochondrion)
   Genes: PPX1 [YHR201C] or PPN1 [YDR452W]
   Note: Volatile esters and polyphosphate curation (PR #337)

8. polyphosphate phosphohydrolase, n, EC 3.6.1.10, 3.6.1.11
   H2O + polyphosphate <=> H+ + 2 phosphate  (nucleus)
   Genes: PPX1 [YHR201C] or PPN1 [YDR452W]
   Note: Volatile esters and polyphosphate curation (PR #337)

9. ferrocytochrome-c:hydrogen-peroxide oxidoreductase, EC 1.11.1.5
   2 ferrocytochrome c + hydrogen peroxide => 2 ferricytochrome c + 2 H2O  (mitochondrion)
   Genes: (CYC7 [YEL039C] and CCP1 [YKR066C]) or (CYC1 [YJR048W] and CCP1 [YKR066C])
   Note: MetaNetX ID curated (PR #220)

10. ubiquinol:ferricytochrome c reductase, EC 1.10.2.2
   2 ferricytochrome c [mitochondrion] + 1.266 H+ [mitochondrion] + ubiquinol-6 [mitochondrion] => 2 ferrocytochrome c [mitochondrion] + 2.532 H+ [cytoplasm] + ubiquinone-6 [mitochondrion]
   Genes: (COB [Q0105] and COR1 [YBL045C] and QCR7 [YDR529C] and RIP1 [YEL024W] and CYC7 [YEL039C] and QCR6 [YFR033C] and QCR9 [YGR183C] and QCR10 [YHR001W-A] and QCR8 [YJL166W] and CYT1 [YOR065W] and QCR2 [YPR191W]) or (COB [Q0105] and COR1 [YBL045C] and QCR7 [YDR529C] and RIP1 [YEL024W] and QCR6 [YFR033C] and QCR9 [YGR183C] and QCR10 [YHR001W-A] and QCR8 [YJL166W] and CYC1 [YJR048W] and CYT1 [YOR065W] and QCR2 [YPR191W])

11. ferrocytochrome-c:oxygen oxidoreductase, EC 1.9.3.1
   ferrocytochrome c [mitochondrion] + 1.266 H+ [mitochondrion] + 0.25 oxygen [mitochondrion] => ferricytochrome c [mitochondrion] + 0.633 H+ [cytoplasm] + 0.5 H2O [mitochondrion]
   Genes: (COX1 [Q0045] and COX2 [Q0250] and COX3 [Q0275] and COX9 [YDL067C] and CYC7 [YEL039C] and COX4 [YGL187C] and COX13 [YGL191W] and COX6 [YHR051W] and COX5B [YIL111W] and COX12 [YLR038C] and COX8 [YLR395C] and COX7 [YMR256C]) or (COX1 [Q0045] and COX2 [Q0250] and COX3 [Q0275] and COX9 [YDL067C] and CYC7 [YEL039C] and COX4 [YGL187C] and COX13 [YGL191W] and COX6 [YHR051W] and COX12 [YLR038C] and COX8 [YLR395C] and COX7 [YMR256C] and COX5A [YNL052W]) or (COX1 [Q0045] and COX2 [Q0250] and COX3 [Q0275] and COX9 [YDL067C] and COX4 [YGL187C] and COX13 [YGL191W] and COX6 [YHR051W] and COX5B [YIL111W] and CYC1 [YJR048W] and COX12 [YLR038C] and COX8 [YLR395C] and COX7 [YMR256C]) or (COX1 [Q0045] and COX2 [Q0250] and COX3 [Q0275] and COX9 [YDL067C] and COX4 [YGL187C] and COX13 [YGL191W] and COX6 [YHR051W] and CYC1 [YJR048W] and COX12 [YLR038C] and COX8 [YLR395C] and COX7 [YMR256C] and COX5A [YNL052W]) or (COX1 [Q0045] and COX2 [Q0250] and COX3 [Q0275] and COX9 [YDL067C] and COX23 [YHR116W] and COX20 [YDR231C] and COX18 [YGR062C] and COX16 [YJL003W] and COX11 [YPL132W] and COX19 [YLL018C-A])
   Evidence: PMID 21964735
   Note: MetaNetX ID curated (PR #220)

12. thiosulfate:ferricytochrome-c oxidoreductase, EC 1.8.2.2
   2 ferricytochrome c [mitochondrion] + 2 thiosulfate [cytoplasm] <=> 2 ferrocytochrome c [mitochondrion] + tetrathionate [cytoplasm]
   Note: added after the Biolog update (PR #149); R00029;tetrathionate_S Source | MetaNetX ID curated (PR #220) | KEGG ID curated (PR #220) | model.S(2597,3743) curated (PR #222) | model.S(2598,3743) curated (PR #222)